Pathway: Methane metabolism - Candidatus Nitrosopumilus sp. SW
KEGG pathway niw00680
Organism: Candidatus Nitrosopumilus sp. SW (Prokaryotes > Archaea > Nitrososphaerota > Nitrosopumilus)
Derived from the reference map by orthology, which does not show that the pathway is active here.
Class: Metabolism > Energy metabolism

Methane is metabolized principally by methanotrophs and methanogens in the global carbon cycle. Methanotrophs consume methane as the only source of carbon, while methanogens produce methane as a metabolic byproduct. Methylotrophs, which are microorganisms that can obtain energy for growth by oxidizing one-carbon compounds, such as methanol and methane, are situated between methanotrophs and methanogens. Methanogens can obtain energy for growth by converting a limited number of substrates to methane under anaerobic conditions. Three types of methanogenic pathways are known: CO2 to methane, methanol to methane, and acetate to methane. Methanogens use 2-mercaptoethanesulfonate (CoM; coenzyme M) as the terminal methyl carrier in methanogenesis and have four enzymes for CoM biosynthesis. Coenzyme B-Coenzyme M heterodisulfide reductase (Hdr), requiring for the final reaction steps of methanogenic pathway, is divided into two types: cytoplasmic HdrABC in most methanogens and membrane-bound HdrED in Methanosarcina species. In methanotrophs and methyltrophs methane is oxidized to form formaldehyde, which is at the diverging point for further oxidation to CO2 for energy source and assimilation for biosynthesis. There are three pathways that convert formaldehyde to C2 or C3 compounds: serine pathway, ribulose monophosphate pathway, and xylulose monophosphate pathway. The first two pathways are found in prokaryotes and the third is found in yeast. As a special case of methylotrophs, various amines can be used as carbon sources in trimethylamine metabolism.

## F420 biosynthesis, archaea (module M00378, complete in this genome)
1) 5-Amino-6-(1-D-ribitylamino)uracil => 5-Amino-5-(4-hydroxybenzyl)-6-(D-ribitylimino)-5,6-dihydrouracil. 5-Amino-6-(1-D-ribitylamino)uracil + L-Tyrosine + S-Adenosyl-L-methionine <=> 5-Amino-5-(4-hydroxybenzyl)-6-(D-ribitylimino)-5,6-dihydrouracil + Iminoglycine + L-Methionine + 5'-Deoxyadenosine (R12161, EC 2.5.1.147). Catalysed by 5-amino-6-(D-ribitylamino)uracil---L-tyrosine 4-hydroxyphenyl transferase: cofH (Nisw_01900).
2) 5-Amino-5-(4-hydroxybenzyl)-6-(D-ribitylimino)-5,6-dihydrouracil => 7,8-Didemethyl-8-hydroxy-5-deazariboflavin. 5-Amino-5-(4-hydroxybenzyl)-6-(D-ribitylimino)-5,6-dihydrouracil + S-Adenosyl-L-methionine <=> 7,8-Didemethyl-8-hydroxy-5-deazariboflavin + Ammonia + L-Methionine + 5'-Deoxyadenosine (R12162, EC 4.3.1.32). Catalysed by 7,8-didemethyl-8-hydroxy-5-deazariboflavin synthase: cofG (Nisw_01895).
3) New starting compound: (2S)-2-Phospholactate => (2S)-Lactyl-2-diphospho-5'-guanosine. (2S)-2-Phospholactate + GTP <=> (2S)-Lactyl-2-diphospho-5'-guanosine + Diphosphate (R09397, EC 2.7.7.68). Catalysed by 2-phospho-L-lactate/phosphoenolpyruvate guanylyltransferase: cofC (Nisw_01785).
4) (2S)-Lactyl-2-diphospho-5'-guanosine + 7,8-Didemethyl-8-hydroxy-5-deazariboflavin => Coenzyme F420-0. 7,8-Didemethyl-8-hydroxy-5-deazariboflavin + (2S)-Lactyl-2-diphospho-5'-guanosine <=> Coenzyme F420-0 + GMP (R09398, EC 2.7.8.28). Catalysed by LPPG:FO 2-phospho-L-lactate transferase: Nisw_01780.
5) Coenzyme F420-0 => Coenzyme F420-1. Coenzyme F420-0 + GTP + L-Glutamate <=> Coenzyme F420-1 + GDP + Orthophosphate (R09399, EC 6.3.2.31). Catalysed by coenzyme F420-0:L-glutamate ligase / coenzyme F420-1:gamma-L-glutamate ligase: cofE (Nisw_01585).
6) Coenzyme F420-1 => Coenzyme F420. Coenzyme F420-1 + GTP + L-Glutamate <=> Coenzyme F420 + GDP + Orthophosphate (R09400, EC 6.3.2.34). Catalysed by coenzyme F420-0:L-glutamate ligase / coenzyme F420-1:gamma-L-glutamate ligase: cofE.

## Serine biosynthesis, glycerate-3P => serine (module M00020, partly present)
1) 3-Phospho-D-glycerate => 3-Phosphonooxypyruvate. 3-Phospho-D-glycerate + NAD+ <=> 3-Phosphonooxypyruvate + NADH + H+ (R01513, EC 1.1.1.95). Catalysed by D-3-phosphoglycerate dehydrogenase / 2-oxoglutarate reductase: Nisw_07445.
2) 3-Phosphonooxypyruvate => O-Phospho-L-serine. Reaction R04173. No gene is listed for this step.
3) O-Phospho-L-serine => L-Serine. O-Phospho-L-serine + H2O <=> L-Serine + Orthophosphate (R00582, EC 3.1.3.3). Catalysed by phosphoserine phosphatase: serB (Nisw_01590).

## Further reactions
Glycine => L-Serine. 5,10-Methylenetetrahydrofolate + Glycine + H2O <=> Tetrahydrofolate + L-Serine (R00945, EC 2.1.2.1). Catalysed by glycine hydroxymethyltransferase: Nisw_05040.
D-Glycerate => 2-Phospho-D-glycerate. D-Glycerate + ATP <=> 2-Phospho-D-glycerate + ADP (R08572, EC 2.7.1.165). Catalysed by glycerate 2-kinase: Nisw_07905.
2-Phospho-D-glycerate <=> Phosphoenolpyruvate. 2-Phospho-D-glycerate <=> Phosphoenolpyruvate + H2O (R00658, EC 4.2.1.11). Catalysed by enolase 1/2/3: Nisw_03330.
Oxaloacetate => (S)-Malate. (S)-Malate + NAD+ <=> Oxaloacetate + NADH + H+ (R00342, EC 1.1.1.37). Catalysed by malate dehydrogenase: Nisw_01520, Nisw_03215.
5-Methyl-5,6,7,8-tetrahydromethanopterin + Coenzyme M <=> 2-(Methylthio)ethanesulfonate. 5-Methyl-5,6,7,8-tetrahydromethanopterin + Coenzyme M + 2 Sodium cation(side 1) <=> 5,6,7,8-Tetrahydromethanopterin + 2-(Methylthio)ethanesulfonate + 2 Sodium cation(side 2) (R04347, EC 7.2.1.4). Catalysed by tetrahydromethanopterin S-methyltransferase subunit A: Nisw_05290.
Acetate <=> Acetyl-CoA. ATP + Acetate + CoA <=> AMP + Diphosphate + Acetyl-CoA (R00235, EC 6.2.1.1). Catalysed by acetyl-CoA synthetase: Nisw_00410, acs (Nisw_01305).
(2R)-3-Sulfolactate => 3-Sulfopyruvate. (2R)-3-Sulfolactate + NAD+ <=> 3-Sulfopyruvate + NADH + H+ (R07136, EC 1.1.1.37). Catalysed by malate dehydrogenase: Nisw_01520, Nisw_03215.
Glycerone phosphate <=> D-Fructose 1,6-bisphosphate. D-Fructose 1,6-bisphosphate <=> Glycerone phosphate + D-Glyceraldehyde 3-phosphate (R01068, EC 4.1.2.13). Catalysed by fructose 1,6-bisphosphate aldolase/phosphatase: Nisw_08320; fructose-bisphosphate aldolase / 2-amino-3,7-dideoxy-D-threo-hept-6-ulosonate synthase: Nisw_02100.
D-Fructose 1,6-bisphosphate => D-Fructose 6-phosphate. D-Fructose 1,6-bisphosphate + H2O <=> D-Fructose 6-phosphate + Orthophosphate (R00762, EC 3.1.3.11). Catalysed by fructose 1,6-bisphosphate aldolase/phosphatase: Nisw_08320.
Methane => Methanol. Methane + Hydroquinone + Oxygen <=> Methanol + Quinone + H2O (R09518, EC 1.14.18.3). Catalysed by methane/ammonia monooxygenase subunit B: Nisw_06400; methane/ammonia monooxygenase subunit C: Nisw_06405.
L-Serine => 5,10-Methylenetetrahydromethanopterin. L-Serine + 5,6,7,8-Tetrahydromethanopterin <=> 5,10-Methylenetetrahydromethanopterin + Glycine + H2O (R09099, EC 2.1.2.1). Catalysed by glycine hydroxymethyltransferase: Nisw_05040.
2-Phospho-D-glycerate <=> 3-Phospho-D-glycerate (R01518, EC 5.4.2.11, 5.4.2.12). Catalysed by 2,3-bisphosphoglycerate-dependent phosphoglycerate mutase: Nisw_04090; 2,3-bisphosphoglycerate-independent phosphoglycerate mutase: apgM (Nisw_02190).
Phosphoenolpyruvate => Enolpyruvoyl-2-diphospho-5'-guanosine. Phosphoenolpyruvate + GTP <=> Enolpyruvoyl-2-diphospho-5'-guanosine + Diphosphate (R12646, EC 2.7.7.105). Catalysed by 2-phospho-L-lactate/phosphoenolpyruvate guanylyltransferase: cofC.
Enolpyruvoyl-2-diphospho-5'-guanosine + 7,8-Didemethyl-8-hydroxy-5-deazariboflavin => Dehydro coenzyme F420-0. Enolpyruvoyl-2-diphospho-5'-guanosine + 7,8-Didemethyl-8-hydroxy-5-deazariboflavin <=> GMP + Dehydro coenzyme F420-0 (R12648, EC 2.7.8.28). Catalysed by LPPG:FO 2-phospho-L-lactate transferase: Nisw_01780.
Links Coenzyme M + 5-Methyl-H4SPT and 2-(Methylthio)ethanesulfonate + Tetrahydrosarcinapterin. 5-Methyl-H4SPT + Coenzyme M + 2 Sodium cation(side 1) <=> Tetrahydrosarcinapterin + 2-(Methylthio)ethanesulfonate + 2 Sodium cation(side 2) (R12291, EC 7.2.1.4). Catalysed by tetrahydromethanopterin S-methyltransferase subunit A: Nisw_05290.

## Compounds on the reference map, across all species
CO2; Pyruvate; Acetyl-CoA; Acetate; Oxaloacetate; Glycine; Glyoxylate; Formate; L-Serine; Formaldehyde; Phosphoenolpyruvate; L-Tyrosine; D-Fructose 6-phosphate; Tetrahydrofolate; Glycerone phosphate; D-Glyceraldehyde 3-phosphate; Methanol; 5,10-Methylenetetrahydrofolate; (S)-Malate; Hydroxypyruvate; Glycerone; 3-Phospho-D-glycerate; D-Ribulose 5-phosphate; Methylamine; Acetyl phosphate; D-Xylulose 5-phosphate; CO; D-Glycerate; 2-Oxoadipate; D-Fructose 1,6-bisphosphate; Tyramine; Dimethylamine; Trimethylamine; Sulfoacetaldehyde; 2-Phospho-D-glycerate; Methanofuran; Coenzyme F420; Formylmethanofuran; O-Phospho-L-serine; S-Formylglutathione; N-Methyl-L-glutamate; Reduced coenzyme F420; Trimethylamine N-oxide; 5,6,7,8-Tetrahydromethanopterin; 5-Formyl-5,6,7,8-tetrahydromethanopterin; Methane; 3-Phosphonooxypyruvate; Coenzyme M; 2-(Methylthio)ethanesulfonate; 5,10-Methenyltetrahydromethanopterin; L-Malyl-CoA; 5,10-Methylenetetrahydromethanopterin; 5-Methyl-5,6,7,8-tetrahydromethanopterin; Coenzyme B; 5-Amino-6-(1-D-ribitylamino)uracil; Coenzyme M 7-mercaptoheptanoylthreonine-phosphate heterodisulfide; 3-Sulfopyruvate; D-arabino-Hex-3-ulose 6-phosphate; (2R)-O-Phospho-3-sulfolactate; (2R)-3-Sulfolactate; S-(Hydroxymethyl)glutathione; (R)-(Homo)2-citrate; 2-Oxopimelate; 2-Oxosuberate; 7-Oxoheptanoic acid; 7-Mercaptoheptanoic acid; 7-Mercaptoheptanoylthreonine; (-)-threo-Iso(homo)2-citrate; (R)-(Homo)3-citrate; (-)-threo-Iso(homo)3-citrate; 5-Methyl-H4SPT; Tetrahydrosarcinapterin; Coenzyme F420-3; Coenzyme F420-1; Coenzyme F420-0; 7,8-Didemethyl-8-hydroxy-5-deazariboflavin; (2S)-Lactyl-2-diphospho-5'-guanosine; (2S)-2-Phospholactate; cis-(Homo)2-aconitate; cis-(Homo)3-aconitate; gamma-Glutamyltyramine; (5-Formylfuran-3-yl)methyl phosphate; [5-(Aminomethyl)furan-3-yl]methyl phosphate; [5-(Aminomethyl)furan-3-yl]methyl diphosphate; (4-{4-[2-(gamma-L-Glutamylamino)ethyl]phenoxymethyl}furan-2-yl)methanamine; 5-Amino-5-(4-hydroxybenzyl)-6-(D-ribitylimino)-5,6-dihydrouracil; Dehydro coenzyme F420-0; Enolpyruvoyl-2-diphospho-5'-guanosine

## Modules complete in this genome
F420 biosynthesis, archaea (M00378)

## Related pathways
Glycolysis / Gluconeogenesis; Pentose phosphate pathway; Glycine, serine and threonine metabolism; Lysine biosynthesis; Glyoxylate and dicarboxylate metabolism; Other carbon fixation pathways; Riboflavin metabolism; Folate biosynthesis; Nitrogen metabolism; Sulfur metabolism
